One subsystem of workspaceFinalTests12thSep (franciscozorrilla/Chalmers-iGEM2018), a genome-scale metabolic model of an organism or community that the file does not name: 462 reactions.

Boundary reactions, system, closed by default: benzo[a]pyrene; naphthalene; aflatoxin B1; trichloroethene; bromobenzene; 7,12-dimethylbenz[a]anthracene; 4-(n-nitrosomethylamino)-1-(3-pyridyl)-1-butanone; 1-nitronaphthalene; 1,1-dichloroethylene; 1,2-dibromoethane; TAG-extraction; chylomicron; VLDL; HDL; LDL; chylomicron remnant; VLDL remnant; HDL remnant; LDL remnant; SMCFA-blood-pool; propanoate; butyrate; valeric acid; hexanoic acid; heptylic acid; octanoic acid; nonanoic acid; decanoic acid; undecylic acid; NEFA blood pool in; linoleate; linolenate; phytanic acid; alanine; asparagine; tyrosine; cysteine; arginine; glycine; proline; serine; aspartate; glutamate; zinc; K+; Ca2+; choline; ethanolamine; glycerol; acetate; ornithine; sulfite; phospholipids extracellular pool; methylimidazoleacetic acid; 4-aminobutyrate; dopamine; noradrenaline; 5-hydroxy-L-tryptophan; adrenaline; Fe3+; D-aspartate; D-alanine; ethanol; 5-formyl-THF; PNP; lactose; H2S; 1-methylnicotinamide; thiamin-P; thiamin-PPP; heme; dihydroneopterin; biotin; biocytin; heparan sulfate proteoglycan; keratan sulfate I; keratan sulfate I, degradation product 1; keratan sulfate II (core 2-linked); keratan sulfate II (core 4-linked); chondroitin sulfate A (GalNAc4S-GlcA) proteoglycan; chondroitin sulfate B - dermatan sulfate (IdoA2S-GalNAc4S) proteoglycan; chondroitin sulfate C (GalNAc6S-GlcA) proteoglycan; chondroitin sulfate D (GlcNAc6S-GlcA2S) proteoglycan; chondroitin sulfate E (GalNAc4,6diS-GlcA) proteoglycan; hyaluronate; hyaluronan biosynthesis, precursor 1; de-Fuc form of PA6; PA6; n2m2nmasn; sialyl-Tn antigen; disialyl-T antigen; estradiol-17beta 3-glucuronide; LPL; sarcosine; acetoacetate; pyruvate; (R)-3-hydroxybutanoate; L-lactate; D-lactate; mannose; xylitol; fructose; galactose; ADP-ribose; nicotinate; riboflavin; pyridoxine; pantothenate; folate; retinol; iodide; nitrite; chloride; alpha-tocopherol; alpha-tocotrienol; gamma-tocopherol; gamma-tocotrienol; ITP; dITP; hemoglobin; ascorbate; thiamin; hydrogen-cyanide; homoserine; lepidimoide; leukotriene F4; malonate; oxalate; chitin-component; lipoic acid; glucosamine; selenate; 2-acetyl-1-alkyl-sn-glycero-3-phosphocholine; 1-organyl-2-lyso-sn-glycero-3-phosphocholine; citrulline; apoC-lys; D-xylose; glycophosphatidylinositol-(GPI)-anchored-protein-precursor; 10-formyl-THF; 10-formyl-THF-glu(5); 10-formyl-THF-glu(6); 10-formyl-THF-glu(7); fatty acid-retinol pool; 13-cis-retinoyl-glucuronide; 24R,25-dihyoxyvitamin D2; (24R)-24,25-dihydroxycalciol; 4-nitrocatechol; 25-hydroxyvitamin D2; calcidiol; 2-hydroxybutyrate.

Boundary reactions, system, closed by default: 2-methylcitrate; 3,4-dihydroxyphenylethyleneglycol; L-dopa; cGMP; L-3-amino-isobutanoate; D-3-amino-isobutanoate; 4-hydroxy-debrisoquine; 4-hydroxyphenylacetate; isocaproic-aldehyde; 4-hydroxy-tolbutamide; 4-nitrophenyl-sulfate; 4-pyridoxate; 5-alpha-dihydrotestosterone; 5alpha-dihydrotestosterone-glucuronide; 5alpha-dihydrotestosterone-sulfate; pentaglutamyl-folate(DHF); 5-hydroxy-omeprazole; 5-methyl-THF; pentaglutamyl-folate(THF); hexaglutamyl-folate(DHF); 6beta-hydroxytestosterone; hexaglutamyl-folate(THF); heptaglutamyl-folate(DHF); heptaglutamyl-folate(THF); L-arabitol; acetaldehyde; acetone; type III A glycolipid; type IIIAb; N-acetylglucosamine; acetylcholine; sialyl(1,3)-sialyl(2,6)-galactosylgloboside; sialyl(2,3)-sialyl(2,6)-galactosylgloboside; 3,8-LD1; disialylgalactosylgloboside; VI3NeuAc-nLc6Cer; adenine; adenosine; ADP; ADP-ribose-2-phosphate; etiocholan-3alpha-ol-17-one 3-glucuronide; 1-alkyl-2-lysoglycerol-3-phosphocholine; AKG; beta-alanine; aldosterone; AMP; androsterone; androsterone-glucuronide; antipyrine; alpha-pinene-oxide; (+)-alpha-pinene; 20alpha-hydroxy-4-pregnen-3-one; aquacob(III)alamin; L-arabinose; bilirubin-bisglucuronoside; bilirubin-monoglucuronoside; bilirubin; cAMP; beta-carotene; (-)-trans-carveol; calcitroic acid; cys-gly; cholate; glycocholate; taurocholate; glycochenodeoxycholate; taurochenodeoxycholate; cholesterol; citrate; CMP; CO; coumarin; creatine; cytosine; L-carnitine; cortisol; corticosterone; cytidine; deoxycytidine; deoxyadenosine; 5-deoxyadenosine; debrisoquin; deoxyguanosine; dehydroascorbic acid; dehydroepiandrosterone sulfate; dihydrofolate; digalactosylceramidesulfate; deoxyinosine; edaravone; 2,6-dimethylheptanoyl-carnitine; dopamine-3-O-sulfate; deoxyribose; deoxyuridine; aflatoxin B1-exo-8,9-epoxide; ebastine; hydroxylated-ebastine; estradiol-17beta; 16-glucuronide-estriol; estrone-glucuronide; estrone 3-sulfate; formate; III3Fuc-nLc6Cer; glycolipid; fucacgalfucgalacglcgalgluside heparan sulfate; IV3NeuAc,III3Fuc-nLc4Cer; IV3Neu5Ac,III4Fuc-Lc4Cer; fucfuc132galacglcgal14acglcgalgluside heparan sulfate; fucfucfucgalacglc13galacglcgal14acglcgalgluside heparan sulfate; fucfucfucgalacglcgal14acglcgalgluside heparan sulfate; lacto-N-fucopentaosyl-III-ceramide; fucgalfucgalacglcgalgluside heparan sulfate; fucosyl-galactosylgloboside; 6-deoxy-L-galactose; gal-glcnac-gal-globoside; galfuc12gal14acglcgalgluside heparan sulfate; galfucgalacglcgal14acglcgalgluside heparan sulfate; galgalfucfucgalacglcgalacglcgal14acglcgalgluside heparan sulfate; galgalgalthcrm heparan sulfate; globoside; GD1beta; (5-L-glutamyl)-L-amino acid; GD1c; GDP; betaine; glycerate; GMP; GP1c; GP1calpha; GQ1b; GQ1balpha; guanosine; GT1a; GSSG; GSH; GTP; guanine; H2O2; 4-hydroxy-17beta-estradiol; umbelliferone; 6-hydroxypaclitaxel; hypoxanthine; IDP; IMP; inositol; inosine; cystine; leukotriene A4; leukotriene B4; leukotriene C4; LTD4.

Boundary reactions, system, closed by default: leukotriene E4; limonene; maltose; maltotriose; methanol; L-metanephrine; 3-mercaptolactate-cysteine-disulfide; methylglyoxal; NAD+; NADP+; nicotinamide; nifedipine; hydroxy-nifedipine; NO; norepinephrine sulfate; O2-; 9-O-acetylated-GD3; 9-O-acetylated-GT3; hydroxide; omeprazole; (1R,2S)-naphthalene 1,2-oxide; [protein]-L-lysine; perillyl alcohol; phenylacetylglutamine; phylloquinone; progesterone; D-proline; prostaglandin D2; prostaglandin E1; prostaglandin E2; prostaglandin F2alpha; pyridoxamine; pyridoxal; ribitol; retinoate; retinoyl-glucuronide; ribose; D-serine; (S)-3-sulfolactate; sphingosylphosphorylcholine; sphinganine-1-phosphate; sphingosine-1-phosphate; serotonin; starch structure 1; starch structure 2; succinate; sucrose; D-tagatose; taurine; paclitaxel; thiocyanate; THF; thymine; thymidine; thyroxine; tolbutamide; trehalose; triiodothyronine; 3,5,3-triiodothyronine-4-sulfate; testosterone; testosterone glucuronide; testosterone sulfate; thiosulfate; thromboxane A2; tyramine-O-sulfate; UDP; UMP; uracil; urea; uridine; UTP; vitamin D2; vitamin D3; 12-hydroxydodecanoic acid; 14-hydroxytetradecanoic acid; 16-hydroxyhexadecanoic acid; 19-hydroxytestosterone; galactosylglycerol; maltodecaose; phenylacetylglycine; XTP; itaconate; estriol; etiocholanolone; D-ornithine; D-arginine; ADP-glucose; ADP-mannose; D-ribulose; creatinine; glucose-1,6-bisphosphate; hyodeoxycholate; glycodeoxycholate; L-iduronic acid; 4-nitrophenyl-phosphate; 5-L-gamma-glutamyl; agmatine; D-glucitol; G00022; G00032; G00086; N-acetyl-D-mannosamine; orotate; pyridoxal-phosphate; spermine dialdehyde; xanthurenate; homovanillate; G00040; G00079; G00082; G00083; V3(NeuAc)2-Gb5Cer; n5m2masn; coproporphyrin I; coproporphyrin III; gpi_sig; dgpi_prot heparan sulfate; dem2emgacpail_prot heparan sulfate; glcnac-alpha-1,4-core 2; 3-deoxy-D-glycero-D-galacto-2-nonulosonic acid; eumelanin; core 5; core 7; core 8; mem2emgacpail_prot heparan sulfate; 4-hydroxyretinoic acid; m3gacpail_prot heparan sulfate; spermine; dolichol; glycogen; albumin; cholesterol-ester pool.

Boundary reactions, system, enters the system: glucose; histidine; isoleucine; leucine; lysine; methionine; phenylalanine; threonine; tryptophan; valine; H2O; O2; glutamine; Pi.

Boundary reactions, system, leaves the system: VLDL; HDL; LDL; chylomicron remnant; VLDL remnant; HDL remnant; LDL remnant; NEFA blood pool out; CO2; NH3; HCO3-; H+.

Boundary reactions, system, both ways: sulfate; urate; Fe2+; Na+.

Subsystem: Exchange reactions